Cardiolipin Biosynthesis CL(18:0/18:1(11Z)/18:1(11Z)/18:2(9Z,12Z)) (SMP0028115, PW028992)

Organism: Homo sapiens
Category: Metabolite Pathway / Metabolic

Description
Cardiolipin (CL) is an important component of the inner mitochondrial membrane where it constitutes about 20% of the total lipid composition. It is essential for the optimal function of numerous enzymes that are involved in mitochondrial energy metabolism. (Wikipedia) Cardiolipin biosynthesis occurs mainly in the mitochondria, but there also exists an alternative synthesis route for CDP-diacylglycerol that takes place in the endoplasmic reticulum. This second route may supplement this pathway. All membrane-localized enzymes are coloured dark green in the image. First, dihydroxyacetone phosphate (or glycerone phosphate) from glycolysis is used by the cytosolic enzyme glycerol-3-phosphate dehydrogenase [NAD(+)] to synthesize sn-glycerol 3-phosphate. Second, the mitochondrial outer membrane enzyme glycerol-3-phosphate acyltransferase esterifies an acyl-group to the sn-1 position of sn-glycerol 3-phosphate to form 1-acyl-sn-glycerol 3-phosphate (lysophosphatidic acid or LPA). Third, the enzyme 1-acyl-sn-glycerol-3-phosphate acyltransferase converts LPA into phosphatidic acid (PA or 1,2-diacyl-sn-glycerol 3-phosphate) by esterifying an acyl-group to the sn-2 position of the glycerol backbone. PA is then transferred to the inner mitochondrial membrane to continue cardiolipin synthesis. Fourth, magnesium-dependent phosphatidate cytidylyltransferase catalyzes the conversion of PA into CDP-diacylglycerol. Fifth, CDP-diacylglycerol--glycerol-3-phosphate 3-phosphatidyltransferase synthesizes phosphatidylglycerophosphate (PGP). Sixth, phosphatidylglycerophosphatase and protein-tyrosine phosphatase dephosphorylates PGP to form phosphatidylglycerol (PG). Last, cardiolipin synthase catalyzes the synthesis of cardiolipin by transferring a phosphatidyl group from a second CDP-diacylglycerol to PG. It requires a divalent metal cation cofactor.

Steps
1. NADH + Dihydroxyacetone phosphate + Hydrogen Ion => NAD + Glycerol 3-phosphate; catalysed by Glycerol-3-phosphate dehydrogenase [NAD(+)], cytoplasmic (GPD1)
2. Stearoyl-CoA + Glycerol 3-phosphate => Coenzyme A + LPA(18:0/0:0); catalysed by Glycerol-3-phosphate acyltransferase 1, mitochondrial (GPAM)
3. LPA(18:0/0:0) + cis-Vaccenoyl-CoA => Coenzyme A + PA(18:0/18:1(11Z)); catalysed by 1-acyl-sn-glycerol-3-phosphate acyltransferase epsilon (AGPAT5)
4. Cytidine triphosphate + PA(18:0/18:1(11Z)) => CDP-DG(18:0/18:1(11Z)) + Pyrophosphate; catalysed by Phosphatidate cytidylyltransferase 2 (CDS2); EC 2.7.7.41
5. CDP-DG(18:0/18:1(11Z)) + Glycerol 3-phosphate => Cytidine monophosphate + PGP(18:0/18:1(11Z)); catalysed by CDP-diacylglycerol--glycerol-3-phosphate 3-phosphatidyltransferase, mitochondrial (PGS1); EC 2.7.8.5
6. Water + PGP(18:0/18:1(11Z)) => PG(18:0/18:1(11Z)) + Phosphate; catalysed by Phosphatidylglycerophosphatase and protein-tyrosine phosphatase 1 (PTPMT1)
7. PG(18:0/18:1(11Z)) + CDP-DG(18:1(11Z)/18:2(9Z,12Z)) => Cytidine monophosphate + CL(18:0/18:1(11Z)/18:1(11Z)/18:2(9Z,12Z)); catalysed by Cardiolipin synthase (CRLS1)

Linked pathways
Glycolysis via Dihydroxyacetone phosphate

Proteins
Phosphatidate cytidylyltransferase 2 (CDS2, O95674); Cardiolipin synthase (CRLS1, Q9UJA2); CDP-diacylglycerol--glycerol-3-phosphate 3-phosphatidyltransferase, mitochondrial (PGS1, Q32NB8); Glycerol-3-phosphate acyltransferase 1, mitochondrial (GPAM, Q9HCL2); Glycerol-3-phosphate dehydrogenase [NAD(+)], cytoplasmic (GPD1, P21695); Phosphatidylglycerophosphatase and protein-tyrosine phosphatase 1 (PTPMT1, Q8WUK0); 1-acyl-sn-glycerol-3-phosphate acyltransferase epsilon (AGPAT5, Q9NUQ2)

Metabolites
CDP-DG(18:0/18:1(11Z)); CDP-DG(18:1(11Z)/18:2(9Z,12Z)); CL(18:0/18:1(11Z)/18:1(11Z)/18:2(9Z,12Z)); Coenzyme A; Cytidine monophosphate; Cytidine triphosphate; Dihydroxyacetone phosphate; Glycerol 3-phosphate; Hydrogen Ion; LPA(18:0/0:0); NAD; NADH; PA(18:0/18:1(11Z)); PG(18:0/18:1(11Z)); PGP(18:0/18:1(11Z)); Phosphate; Pyrophosphate; Stearoyl-CoA; Water; cis-Vaccenoyl-CoA

References
PMID 16678169, PMID 21173190, PMID 22409430, PMID 18238778, PMID 16460752, PMID 24549054, PMID 7772607, PMID 14702039, PMID 17974005